One subsystem of LrGG_Model (egreen18/LrGG_GEM), a genome-scale metabolic model of an organism or community that the file does not name: 13 reactions and 1 gene.
The model file names no subsystems; reactions are grouped by the subsystem or pathway that their identifiers have in BiGG, VMH, KEGG or MetaCyc, so a group may be only a fragment of its pathway.

1. PLCD
   H2O + Phosphatidyl 1D myo inositol → 1,2-Diacyl-sn-glycerol (dihexadecanoyl, n-C16:0) + H+ + 1D-myo-Inositol 1-phosphate  (cytosol)
   Note: MetaNetX (MNX) Equation: MNXR4302

2. FAO10
   ATP + 8 H2O + 8 NAD+ + 9 CoA + Octadecenoate (n-C18:1) + 7 FAD → 8 H+ + 8 NADH + AMP + Diphosphate + 9 Acetyl-CoA + 7 FADH2  (cytosol)
   Note: MetaNetX (MNX) Equation: MNXR82732

3. Fatty acid synthase  n C80   lumped reaction, EC 2.3.1.85
   8 H+ + 6 NADPH + 3 Malonyl-CoA + Acetyl-CoA → 2 H2O + 4 CoA + 6 NADP+ + 3 CO2 + Octanoate (n-C8:0)  (cytosol)
   Genes: lcl_NC_013198_1_prot_WP_014569017_1_338
   Note: MetaNetX (MNX) Equation: MNXR2152

4. Fatty acid synthase  n C100, EC 2.3.1.85
   3 H+ + 2 NADPH + Malonyl-CoA + Octanoate (n-C8:0) → H2O + CoA + 2 NADP+ + CO2 + Decanoate (n-C10:0)  (cytosol)
   Genes: lcl_NC_013198_1_prot_WP_014569017_1_338
   Note: MetaNetX (MNX) Equation: MNXR2126

5. Fatty acid synthase  n C120, EC 2.3.1.85
   3 H+ + 2 NADPH + Malonyl-CoA + Decanoate (n-C10:0) → H2O + CoA + 2 NADP+ + Dodecanoate (n-C12:0) + CO2  (cytosol)
   Genes: lcl_NC_013198_1_prot_WP_014569017_1_338
   Note: MetaNetX (MNX) Equation: MNXR2129

6. Fatty acid synthase  n C140, EC 2.3.1.85
   3 H+ + 2 NADPH + Dodecanoate (n-C12:0) + Malonyl-CoA → H2O + CoA + 2 NADP+ + Tetradecanoate (n-C14:0) + CO2  (cytosol)
   Genes: lcl_NC_013198_1_prot_WP_014569017_1_338
   Note: MetaNetX (MNX) Equation: MNXR2132

7. Fatty acid synthase  n C160, EC 2.3.1.85
   3 H+ + 2 NADPH + Tetradecanoate (n-C14:0) + Malonyl-CoA → H2O + CoA + 2 NADP+ + Hexadecanoate (n-C16:0) + CO2  (cytosol)
   Genes: lcl_NC_013198_1_prot_WP_014569017_1_338
   Note: MetaNetX (MNX) Equation: MNXR2136

8. Fatty acid synthase  n C180, EC 2.3.1.85
   3 H+ + 2 NADPH + Hexadecanoate (n-C16:0) + Malonyl-CoA → H2O + CoA + 2 NADP+ + Octadecanoate (n-C18:0) + CO2  (cytosol)
   Genes: lcl_NC_013198_1_prot_WP_014569017_1_338
   Note: MetaNetX (MNX) Equation: MNXR2141

9. Fatty acid oxidation (octadecanoate)
   ATP + 8 H2O + 8 NAD+ + 9 CoA + Octadecanoate (n-C18:0) + 8 FAD → 8 H+ + 8 NADH + AMP + Diphosphate + 9 Acetyl-CoA + 8 FADH2  (cytosol)
   Note: MetaNetX (MNX) Equation: MNXR82740

10. FAS200
   3 H+ + 2 NADPH + Octadecanoate (n-C18:0) + Malonyl-CoA → H2O + CoA + 2 NADP+ + CO2 + Arachidic acid  (cytosol)
   Genes: lcl_NC_013198_1_prot_WP_014569017_1_338
   Note: MetaNetX (MNX) Equation: MNXR2147

11. Fatty acid synthase  n C181
   O2 + 4 H+ + 3 NADPH + Hexadecanoate (n-C16:0) + Malonyl-CoA → 3 H2O + CoA + 3 NADP+ + Octadecenoate (n-C18:1) + CO2  (cytosol)
   Genes: lcl_NC_013198_1_prot_WP_014569017_1_338
   Note: MetaNetX (MNX) Equation: MNXR2144

12. Fatty acid synthase  n C161
   O2 + 4 H+ + 3 NADPH + Tetradecanoate (n-C14:0) + Malonyl-CoA → 3 H2O + CoA + 3 NADP+ + Hexadecenoate (n-C16:1) + CO2  (cytosol)
   Genes: lcl_NC_013198_1_prot_WP_014569017_1_338
   Note: MetaNetX (MNX) Equation: MNXR2139

13. FAO11
   ATP + 7 H2O + 7 NAD+ + 8 CoA + Hexadecenoate (n-C16:1) + 6 FAD → 7 H+ + 7 NADH + AMP + Diphosphate + 8 Acetyl-CoA + 6 FADH2  (cytosol)
   Note: MetaNetX (MNX) Equation: MNXR82733

Subsystem: Fatty Acid Metabolism